glyphosate degradation III in an organism or community that the file does not name
Subsystem of GCA_001077535.2 (dienerlab/2026_strain_course), a genome-scale metabolic model of an organism or community that the file does not name. It holds 6 reactions and 3 genes.

- H2O + PPi => 2 Phosphate + H+ in the cytosol. diphosphate phosphohydrolase (EC 3.6.1.1), encoded by CP011968_1_3422 or CP011968_1_446.
- H2O + Triphosphate => PPi + Phosphate + H+ in the cytosol. Triphosphate phosphohydrolase (EC 3.6.1.1), encoded by CP011968_1_3422 or CP011968_1_446.
- PRPP + Adenine => PPi + H+ + AMP in the cytosol. AMP:diphosphate phospho-D-ribosyltransferase (EC 2.4.2.7), encoded by CP011968_1_2708.
- PRPP + Guanine => PPi + H+ + GMP in the cytosol. GMP:diphosphate 5-phospho-alpha-D-ribosyltransferase (EC 2.4.2.22), encoded by CP011968_1_2708.
- PRPP + 5-Amino-4-imidazolecarboxyamide => PPi + H+ + AICAR in the cytosol. 1-(5'-Phosphoribosyl)-5-amino-4-imidazolecarboxamide:pyrophosphate phosphoribosyltransferase (EC 2.4.2.7), encoded by CP011968_1_2708.
- PPi + H+ + AICAR <=> PRPP + C04051 in the cytosol. adenine phosphoribosyltransferase (EC 2.4.2.7), encoded by CP011968_1_2708.

Genes: CP011968_1_3422, CP011968_1_446, CP011968_1_2708